A KEGG organism pathway
Organism: Helicobacter pylori 2018 (Prokaryotes > Bacteria > Campylobacterota > Helicobacter)
Projected from a reference pathway through KEGG orthologs, so not all of it need apply to this organism.

Reactions:
- O-1-Alk-1-enyl-2-acyl-sn-glycero-3-phosphoethanolamine => 1-(1-Alkenyl)-sn-glycero-3-phosphoethanolamine. O-1-Alk-1-enyl-2-acyl-sn-glycero-3-phosphoethanolamine + H2O <=> 1-(1-Alkenyl)-sn-glycero-3-phosphoethanolamine + Carboxylate (R07379, EC 3.1.1.4). Catalysed by phospholipase A1/A2: hp2018_0480.
- 1-Radyl-2-acyl-sn-glycero-3-phosphocholine => 1-Organyl-2-lyso-sn-glycero-3-phosphocholine. 1-Radyl-2-acyl-sn-glycero-3-phosphocholine + H2O <=> 1-Organyl-2-lyso-sn-glycero-3-phosphocholine + Carboxylate (R07387, EC 3.1.1.4). Catalysed by phospholipase A1/A2: hp2018_0480.

Name of this pathway: Ether lipid metabolism - Helicobacter pylori 2018
KEGG pathway hpw00565
Class: Metabolism > Lipid metabolism
